One subsystem of AGORA2 Enterococcus faecium EnGen0321, a genome-scale metabolic model of Enterococcus faecium EnGen0321, version 2.01: 13 reactions and 15 genes.

1. ATP:2-deoxy-5-hydroxymethylcytidine-5-diphosphate phosphotransferase
   2-Deoxy-5-hydroxymethylcytidine-5-diphosphate + ATP <=> 2-Deoxy-5-hydroxymethylcytidine-5-triphosphate + ADP  (cytosol)
   Genes: WP_002293327.1

2. dCMP deaminase irreversible
   dCMP + H2O + H+ => dUMP + Ammonium  (cytosol)
   Genes: UKM_RS17240

3. dCTP aminohydrolase (dUMP-forming)
   dCTP + 2 H2O => dUMP + Ammonium + Diphosphate  (cytosol)
   Genes: E6A31_RS00255 [WP_002289205.1] or UKM_RS04240

4. Deoxycytidine Deaminase, EC 3.5.4.5
   Deoxycytidine + H2O + H+ => Deoxyuridine + Ammonium  (cytosol)
   Genes: (UKM_RS04240 or E6A31_RS00255 [WP_002289205.1]) or UKM_RS05285

5. NAD dependent dihydoorotic acid dehydrogenase
   (S)-dihydroorotate + NAD+ => H+ + NADH + Orotate  (cytosol)
   Genes: 1158650.3.1571_11.peg or 1158650.3.1572_10.peg

6. Dihydropyrimidinase (5, 6-Dihydrouracil), EC 3.5.2.2
   5,6-dihydrouracil + H2O => N-carbamoyl-beta-alaninate + H+  (cytosol)
   Genes: UKM_RS12585

7. DUTP Diphosphatase, EC 3.6.1.-, 3.6.1.23, 3.6.1.9
   dUTP + H2O => dUMP + H+ + Diphosphate  (cytosol)
   Genes: UKM_RS18650 or (UKM_RS17205 or E6A31_RS05850 [WP_002289121.1])

8. 5, 6-Dihydrouracil:NAD+ Oxidoreductase, EC 1.3.1.1
   5,6-dihydrouracil + NAD+ => H+ + NADH + uracil  (cytosol)
   Genes: UKM_RS15575 or E6A31_RS07455 [WP_002289140.1]

9. Pyrimidine-Nucleoside Phosphorylase (Uracil), EC 2.4.2.2, 2.4.2.3
   phosphate + Uridine <=> alpha-D-Ribose 1-phosphate + uracil  (cytosol)
   Genes: UKM_RS04230 or E6A31_RS00245 [WP_002289207.1]

10. pyrimidine nucleoside phosphorylase cytosine, EC 2.4.2.2
   cytosine + alpha-D-Ribose 1-phosphate <=> Cytidine + phosphate  (cytosol)
   Genes: UKM_RS04230 or E6A31_RS00245 [WP_002289207.1]

11. Cytidine Deaminase, EC 3.5.4.5
   Cytidine + H2O + H+ => Ammonium + Uridine  (cytosol)
   Genes: (E6A31_RS00255 [WP_002289205.1] or UKM_RS04240) or UKM_RS05285

12. 5, 6-Dihydrothymine:NAD+ Oxidoreductase, EC 1.3.1.1
   H+ + NADH + Thymine => 5,6-dihydrothymine + NAD+  (cytosol)
   Genes: UKM_RS15575 or E6A31_RS07455 [WP_002289140.1]

13. Dihydropyrimidinase (Dihydrothymine), EC 3.5.2.2
   5,6-dihydrothymine + H2O => 3-Ureidoisobutyrate + H+  (cytosol)
   Genes: UKM_RS12585

Genes: WP_002293327.1, E6A31_RS00255, UKM_RS04240, UKM_RS05285, UKM_RS17240, 1158650.3.1571_11.peg, 1158650.3.1572_10.peg, UKM_RS12585, UKM_RS18650, UKM_RS17205, E6A31_RS05850, UKM_RS04230, E6A31_RS00245, UKM_RS15575, E6A31_RS07455

Subsystem: Pyrimidine catabolism